1392476.3 (emmamglass/PATHGENN): Primary bile acid biosynthesis
Organism: Staphylococcus aureus subsp. aureus 6850
4 reactions and 1 gene.
The model file names no subsystems; reactions are grouped by the subsystem or pathway that their identifiers have in BiGG, VMH, KEGG or MetaCyc, so a group may be only a fragment of its pathway.
The model names genes by KEGG entries, such as cbb:CLD_2374. These are probably homologs, not this organism's own genes.

reaction | equation | compartment | EC | gene rule | PMID
rxn02795_c: Glycochenodeoxycholate amidohydrolase | Glycochenodeoxycholate + H2O <-> Chenodiol + Glycine | cytosol | 3.5.1.24 | cbb:CLD_2374 | -
rxn04068_c: Glycocholate amidohydrolase | Glycocholate + H2O <-> Cholate + Glycine | cytosol | 3.5.1.24 | cbb:CLD_2374 | -
rxn02015_c: Taurocholate amidohydrolase | Taurocholate + H2O <-> Taurine + Cholate | cytosol | 3.5.1.24 | cbb:CLD_2374 | -
rxn02796_c: chenodeoxycholoyltaurine amidohydrolase | Taurochenodeoxycholate + H2O <-> Taurine + Chenodiol | cytosol | 3.5.1.24, 3.5.1.74 | cbb:CLD_2374 | -